Nucleotide Salvage Pathway in an organism or community that the file does not name
Subsystem of E. coli iJR904 (bioasp/meneco-pp), a genome-scale metabolic model of an organism or community that the file does not name. It holds 112 reactions.
The model file names no subsystems; reactions are grouped by the subsystem or pathway that their identifiers have in BiGG, VMH, KEGG or MetaCyc, so a group may be only a fragment of its pathway.

1. 2',3'-cyclic-nucleotide phosphodiesterase (CMP) (periplasm) (23PDE4pp), EC 3.1.4.16
   2',3'-Cyclic CMP + H2O => 3 CMP C9H12N3O8P + H+  (periplasm)

2. 3'-nucleotidase (CMP) (periplasm) (3NTD4pp), EC 3.1.3.6
   3 CMP C9H12N3O8P + H2O => Phosphate + Cytidine  (periplasm)

3. 2',3'-cyclic-nucleotide phosphodiesterase (AMP) (periplasm) (23PDE7pp), EC 3.1.4.16
   2',3'-Cyclic AMP + H2O => 3 AMP C10H12N5O7P + H+  (periplasm)

4. 2',3'-cyclic-nucleotide phosphodiesterase (GMP) (periplasm) (23PDE9pp), EC 3.1.4.16
   2',3'-Cyclic GMP + H2O => Guanosine 3 phosphate C10H12N5O8P + H+  (periplasm)

5. 3'-nucleotidase (GMP) (periplasm) (3NTD9pp), EC 3.1.3.6
   Guanosine 3 phosphate C10H12N5O8P + H2O => Guanosine + Phosphate  (periplasm)

6. 3'-nucleotidase (UMP) (periplasm) (3NTD2pp), EC 3.1.3.6
   3 UMP C9H11N2O9P + H2O => Phosphate + Uridine  (periplasm)

7. Adenylate kinase (ADK1), EC 2.7.4.3
   AMP C10H12N5O7P + ATP C10H12N5O13P3 <=> 2 ADP C10H12N5O10P2  (cytosol)

8. Adentylate kinase (GTP) (ADK3), EC 2.7.4.10, 2.7.4.4
   AMP C10H12N5O7P + GTP C10H12N5O14P3 <=> ADP C10H12N5O10P2 + GDP C10H12N5O11P2  (cytosol)

9. Adenylate cyclase (ADNCYC), EC 4.6.1.1
   ATP C10H12N5O13P3 => CAMP C10H11N5O6P + Diphosphate  (cytosol)

10. ADPribose diphosphatase (ADPRDP), EC 3.6.1.13
   ADPribose C15H21N5O14P2 + H2O => 2 H+ + Alpha-D-Ribose 5-phosphate + AMP C10H12N5O7P  (cytosol)

11. AMP nucleosidase (AMPN), EC 3.2.2.4
   AMP C10H12N5O7P + H2O => Alpha-D-Ribose 5-phosphate + Adenine  (cytosol)

12. Adenine deaminase (ADD), EC 3.5.4.2
   Adenine + H2O + H+ => Hypoxanthine + Ammonium  (cytosol)

13. Hypoxanthine dehydrogenase (HXAND), EC 1.17.1.4
   H2O + Hypoxanthine + NAD+ => H+ + Xanthine + NADH  (cytosol)

14. Purine-nucleoside phosphorylase (Xanthosine) (PUNP7), EC 2.4.2.-, 2.4.2.1
   Phosphate + Xanthosine <=> Alpha-D-Ribose 1-phosphate + Xanthine  (cytosol)

15. Purine-nucleoside phosphorylase (Adenosine) (PUNP1), EC 2.4.2.1
   Adenosine + Phosphate <=> Alpha-D-Ribose 1-phosphate + Adenine  (cytosol)

16. Adenine phosphoribosyltransferase (ADPT), EC 2.4.2.7, 2.4.2.8
   Adenine + 5-Phospho-alpha-D-ribose 1-diphosphate => Diphosphate + AMP C10H12N5O7P  (cytosol)

17. Purine-nucleoside phosphorylase (Deoxyadenosine) (PUNP2), EC 2.4.2.1
   dad-2 + Phosphate <=> Adenine + 2-Deoxy-D-ribose 1-phosphate  (cytosol)

18. Deoxyuridine phosphorylase (DURIPP), EC 2.4.2.1, 2.4.2.2, 2.4.2.3
   Deoxyuridine + Phosphate <=> Uracil + 2-Deoxy-D-ribose 1-phosphate  (cytosol)

19. Purine-nucleoside phosphorylase (Deoxyguanosine) (PUNP4), EC 2.4.2.1, 2.4.2.4
   Deoxyguanosine + Phosphate <=> Guanine + 2-Deoxy-D-ribose 1-phosphate  (cytosol)

20. Purine-nucleoside phosphorylase (Deoxyinosine) (PUNP6), EC 2.4.2.1, 2.4.2.4
   Deoxyinosine + Phosphate <=> Hypoxanthine + 2-Deoxy-D-ribose 1-phosphate  (cytosol)

21. Thymidine phosphorylase (TMDPP), EC 2.4.2.2, 2.4.2.4
   Phosphate + Thymidine C10H14N2O5 <=> Thymine C5H6N2O2 + 2-Deoxy-D-ribose 1-phosphate  (cytosol)

22. Hypoxanthine phosphoribosyltransferase (Hypoxanthine) (HXPRT), EC 2.4.2.8
   Hypoxanthine + 5-Phospho-alpha-D-ribose 1-diphosphate => IMP C10H11N4O8P + Diphosphate  (cytosol)

23. 5'-nucleotidase (IMP) (NTD11), EC 3.1.3.5, 3.1.3.99
   H2O + IMP C10H11N4O8P => Inosine + Phosphate  (cytosol)

24. Inosine hydrolase (INSH), EC 3.2.2.1, 3.2.2.2, 3.2.2.8
   H2O + Inosine => Hypoxanthine + rib-D  (cytosol)

25. Purine-nucleoside phosphorylase (Inosine) (PUNP5), EC 2.4.2.1, 2.4.2.15
   Inosine + Phosphate <=> Hypoxanthine + Alpha-D-Ribose 1-phosphate  (cytosol)

26. Purine-nucleoside phosphorylase (Guanosine) (PUNP3), EC 2.4.2.1, 2.4.2.15
   Guanosine + Phosphate <=> Alpha-D-Ribose 1-phosphate + Guanine  (cytosol)

27. Guanine deaminase (GUAD), EC 3.5.4.3
   Guanine + H2O + H+ => Xanthine + Ammonium  (cytosol)

28. Xanthine dehydrogenase (XAND), EC 1.17.1.4
   H2O + NAD+ + Xanthine => Urate C5H4N4O3 + H+ + NADH  (cytosol)

29. Xanthine phosphoribosyltransferase (XPPT), EC 2.4.2.22, 2.4.2.8
   5-Phospho-alpha-D-ribose 1-diphosphate + Xanthine => Diphosphate + Xanthosine 5'-phosphate  (cytosol)

30. 5'-nucleotidase (XMP) (NTD10), EC 3.1.3.5
   H2O + Xanthosine 5'-phosphate => Xanthosine + Phosphate  (cytosol)

31. Xanthosine hydrolase (XTSNH), EC 3.2.2.1
   H2O + Xanthosine => Xanthine + rib-D  (cytosol)

32. Guanine phosphoribosyltransferase (GUAPRT), EC 2.4.2.22, 2.4.2.7, 2.4.2.8
   Guanine + 5-Phospho-alpha-D-ribose 1-diphosphate => GMP C10H12N5O8P + Diphosphate  (cytosol)

33. Guanylate kinase (GMP:ATP) (GK1), EC 2.7.4.8
   ATP C10H12N5O13P3 + GMP C10H12N5O8P <=> ADP C10H12N5O10P2 + GDP C10H12N5O11P2  (cytosol)

34. 5'-nucleotidase (GMP) (NTD9), EC 3.1.3.5
   GMP C10H12N5O8P + H2O => Guanosine + Phosphate  (cytosol)

35. Guanosine kinase (GSNK), EC 2.7.1.73
   ATP C10H12N5O13P3 + Guanosine => ADP C10H12N5O10P2 + H+ + GMP C10H12N5O8P  (cytosol)

36. Pyrimidine-nucleoside phosphorylase (uracil) (PYNP2r), EC 2.4.2.2, 2.4.2.3
   Phosphate + Uridine <=> Alpha-D-Ribose 1-phosphate + Uracil  (cytosol)

37. Uracil phosphoribosyltransferase (UPPRT), EC 2.4.2.9
   5-Phospho-alpha-D-ribose 1-diphosphate + Uracil => UMP C9H11N2O9P + Diphosphate  (cytosol)

38. 5'-nucleotidase (UMP) (NTD2), EC 3.1.3.5
   H2O + UMP C9H11N2O9P => Uridine + Phosphate  (cytosol)

39. Uridine kinase (GTP:Uridine) (URIK2), EC 2.7.1.48
   GTP C10H12N5O14P3 + Uridine => H+ + UMP C9H11N2O9P + GDP C10H12N5O11P2  (cytosol)

40. UMP kinase (UMPK), EC 2.7.4.14, 2.7.4.22, 2.7.4.4
   ATP C10H12N5O13P3 + UMP C9H11N2O9P <=> ADP C10H12N5O10P2 + UDP C9H11N2O12P2  (cytosol)

41. Nucleoside-diphosphate kinase (ATP:UDP) (NDPK2), EC 2.7.4.6
   ATP C10H12N5O13P3 + UDP C9H11N2O12P2 <=> ADP C10H12N5O10P2 + UTP C9H11N2O15P3  (cytosol)

42. Nucleoside triphosphate pyrophosphorylase (utp) (NTPP8), EC 3.6.1.8, 3.6.1.9
   H2O + UTP C9H11N2O15P3 => H+ + UMP C9H11N2O9P + Diphosphate  (cytosol)

43. Ribonucleoside-triphosphate reductase (UTP) (flavodoxin) (RNTR4c)
   Flavodoxin (reduced) - obsolete + UTP C9H11N2O15P3 => Flavodoxin (oxidized) - obsolete + H2O + DUTP C9H11N2O14P3  (cytosol)

44. DUTP diphosphatase (DUTPDP), EC 3.6.1.-, 3.6.1.23, 3.6.1.9
   DUTP C9H11N2O14P3 + H2O => DUMP C9H11N2O8P + H+ + Diphosphate  (cytosol)

45. 5'-nucleotidase (dUMP) (NTD1), EC 3.1.3.5, 3.1.3.89
   DUMP C9H11N2O8P + H2O => Phosphate + Deoxyuridine  (cytosol)

46. Deoxyuridine kinase (ATP:Deoxyuridine) (DURIK1), EC 2.7.1.145, 2.7.1.21
   ATP C10H12N5O13P3 + Deoxyuridine => DUMP C9H11N2O8P + ADP C10H12N5O10P2 + H+  (cytosol)

47. Uridylate kinase (dUMP) (URIDK2r), EC 2.7.4.13, 2.7.4.4, 2.7.4.9
   ATP C10H12N5O13P3 + DUMP C9H11N2O8P <=> ADP C10H12N5O10P2 + DUDP C9H11N2O11P2  (cytosol)

48. Nucleoside-diphosphate kinase (ATP:dUDP) (NDPK6), EC 2.7.4.6
   ATP C10H12N5O13P3 + DUDP C9H11N2O11P2 <=> ADP C10H12N5O10P2 + DUTP C9H11N2O14P3  (cytosol)

49. Ribonucleoside-diphosphate reductase (UDP) (RNDR4), EC 1.17.4.1
   Reduced thioredoxin + UDP C9H11N2O12P2 => H2O + Oxidized thioredoxin + DUDP C9H11N2O11P2  (cytosol)

50. Ribonucleoside-diphosphate reductase (UDP) (glutaredoxin) (RNDR4b)
   Glutaredoxin (reduced) + UDP C9H11N2O12P2 => H2O + Glutaredoxin (oxidized) + DUDP C9H11N2O11P2  (cytosol)

51. Insosine kinase (INSK), EC 2.7.1.73
   ATP C10H12N5O13P3 + Inosine => IMP C10H11N4O8P + ADP C10H12N5O10P2 + H+  (cytosol)

52. Ap4A hydrolase (AP4AH), EC 3.6.1.41
   P1,P4-Bis(5'-adenosyl) tetraphosphate + H2O => 2 ADP C10H12N5O10P2 + 2 H+  (cytosol)

53. ATP amine hydrolysis (spontaneous) (ATPHs), EC 3.5.4.17, 3.5.4.18
   ATP C10H12N5O13P3 + H2O + H+ => ITP C10H11N4O14P3 + Ammonium  (cytosol)

54. Adentylate kinase (ITP) (ADK4)
   AMP C10H12N5O7P + ITP C10H11N4O14P3 <=> ADP C10H12N5O10P2 + IDP C10H11N4O11P2  (cytosol)

55. Nucleoside triphosphate pyrophosphorylase (itp) (NTPP9), EC 3.6.1.-, 3.6.1.8, 3.6.1.9
   H2O + ITP C10H11N4O14P3 => IMP C10H11N4O8P + H+ + Diphosphate  (cytosol)

56. Deoxyguanylate kinase (dGMP:ATP) (DGK1), EC 2.7.4.12, 2.7.4.13, 2.7.4.8
   ATP C10H12N5O13P3 + DGMP C10H12N5O7P <=> ADP C10H12N5O10P2 + DGDP C10H12N5O10P2  (cytosol)

57. Nucleoside-diphosphate kinase (ATP:dGDP) (NDPK5), EC 2.7.4.6
   ATP C10H12N5O13P3 + DGDP C10H12N5O10P2 <=> ADP C10H12N5O10P2 + DGTP C10H12N5O13P3  (cytosol)

58. Nucleoside triphosphate tripolyhydrolase (NTPTP1), EC 3.1.5.1
   DGTP C10H12N5O13P3 + H2O => Deoxyguanosine + Inorganic triphosphate  (cytosol)

59. Gp4G hydrolase (GP4GH)
   P1,P4-Bis(5'-guanosyl) tetraphosphate + H2O => 2 H+ + 2 GDP C10H12N5O11P2  (cytosol)

60. GTP amine hydrolysis (spontaneous) (GTPHs)
   GTP C10H12N5O14P3 + H2O + H+ => XTP + Ammonium  (cytosol)

61. Nucleoside-triphosphatase (XTP) (NTP12), EC 3.6.1
   H2O + XTP => XDP + H+ + Phosphate  (cytosol)

62. Nucleoside triphosphate pyrophosphorylase (xtp) (NTPP11), EC 3.6.1.-, 3.6.1.66
   H2O + XTP => H+ + Diphosphate + Xanthosine 5'-phosphate  (cytosol)

63. Nucleoside-diphosphate kinase (ATP:GDP) (NDPK1), EC 2.7.4.6
   ATP C10H12N5O13P3 + GDP C10H12N5O11P2 <=> ADP C10H12N5O10P2 + GTP C10H12N5O14P3  (cytosol)

64. Nicotinate-nucleotide adenylyltransferase (NNATr), EC 2.7.7.1, 2.7.7.18
   ATP C10H12N5O13P3 + H+ + Nicotinate D-ribonucleotide <=> Deamino-NAD+ + Diphosphate  (cytosol)

65. 5'-nucleotidase (XMP) (NTD10pp), EC 3.1.3.5
   H2O + Xanthosine 5'-phosphate => Xanthosine + Phosphate  (periplasm)

66. 5'-nucleotidase (IMP) (NTD11pp), EC 3.1.3.5, 3.1.3.99
   H2O + IMP C10H11N4O8P => Inosine + Phosphate  (periplasm)

67. 5'-nucleotidase (dUMP) (NTD1pp), EC 3.1.3.5, 3.1.3.89
   DUMP C9H11N2O8P + H2O => Phosphate + Deoxyuridine  (periplasm)

68. 5'-nucleotidase (UMP) (NTD2pp), EC 3.1.3.5
   H2O + UMP C9H11N2O9P => Phosphate + Uridine  (periplasm)

69. 5'-nucleotidase (dCMP) (NTD3pp), EC 3.1.3.5, 3.1.3.89
   DCMP C9H12N3O7P + H2O => Phosphate + Deoxycytidine  (periplasm)

70. 5'-nucleotidase (CMP) (NTD4pp), EC 3.1.3.5, 3.1.3.91
   CMP C9H12N3O8P + H2O => Phosphate + Cytidine  (periplasm)

71. 5'-nucleotidase (dTMP) (NTD5pp), EC 3.1.3.35, 3.1.3.5, 3.1.3.89
   DTMP C10H13N2O8P + H2O => Thymidine C10H14N2O5 + Phosphate  (periplasm)

72. 5'-nucleotidase (dAMP) (NTD6pp), EC 3.1.3.5, 3.1.3.89
   DAMP C10H12N5O6P + H2O => Phosphate + dad-2  (periplasm)

73. 5'-nucleotidase (AMP) (NTD7), EC 3.1.3.5
   AMP C10H12N5O7P + H2O => Adenosine + Phosphate  (cytosol)

74. Adenosine deaminase (ADA), EC 3.5.4.4
   Adenosine + H2O + H+ => Inosine + Ammonium  (cytosol)

75. Adenosine kinase (ADNK1), EC 2.7.1.20, 2.7.1.74
   Adenosine + ATP C10H12N5O13P3 => ADP C10H12N5O10P2 + H+ + AMP C10H12N5O7P  (cytosol)

76. 5'-nucleotidase (AMP) (NTD7pp), EC 3.1.3.5
   AMP C10H12N5O7P + H2O => Adenosine + Phosphate  (periplasm)

77. 5'-nucleotidase (dGMP) (NTD8), EC 3.1.3.5, 3.1.3.89
   DGMP C10H12N5O7P + H2O => Deoxyguanosine + Phosphate  (cytosol)

78. 5'-nucleotidase (dGMP) (NTD8pp), EC 3.1.3.5, 3.1.3.89
   DGMP C10H12N5O7P + H2O => Phosphate + Deoxyguanosine  (periplasm)

79. 5'-nucleotidase (GMP) (NTD9pp), EC 3.1.3.5
   GMP C10H12N5O8P + H2O => Guanosine + Phosphate  (periplasm)

80. Nucleoside-triphosphatase (GTP) (NTP3), EC 3.6.1.15, 3.6.1.5, 3.6.5.1
   GTP C10H12N5O14P3 + H2O => H+ + Phosphate + GDP C10H12N5O11P2  (cytosol)

81. Nucleoside triphosphate pyrophosphorylase (atp) (NTPP6), EC 3.6.1.8, 3.6.1.9
   ATP C10H12N5O13P3 + H2O => H+ + Diphosphate + AMP C10H12N5O7P  (cytosol)

82. Nucleoside triphosphate tripolyhydrolase (NTPTP2)
   GTP C10H12N5O14P3 + H2O => Guanosine + Inorganic triphosphate  (cytosol)

83. Ribonucleoside-diphosphate reductase (ADP) (glutaredoxin) (RNDR1b)
   ADP C10H12N5O10P2 + Glutaredoxin (reduced) => H2O + DADP C10H12N5O9P2 + Glutaredoxin (oxidized)  (cytosol)

84. Deoxyadenylate kinase (DADK), EC 2.7.4.11, 2.7.4.13, 2.7.4.3
   ATP C10H12N5O13P3 + DAMP C10H12N5O6P <=> ADP C10H12N5O10P2 + DADP C10H12N5O9P2  (cytosol)

85. Nucleoside-diphosphate kinase (ATP:dADP) (NDPK8), EC 2.7.4.6
   ATP C10H12N5O13P3 + DADP C10H12N5O9P2 <=> ADP C10H12N5O10P2 + DATP C10H12N5O12P3  (cytosol)

86. DATP amine hydrolysis (spontaneous) (DATPHs)
   DATP C10H12N5O12P3 + H2O + H+ => DITP(4-) + Ammonium  (cytosol)

87. Nucleoside-triphosphatase (dITP) (NTP11)
   DITP(4-) + H2O => DIDP; 2'-deoxyinosine-5'-diphosphate(3-) + H+ + Phosphate  (cytosol)

88. Nucleoside triphosphate pyrophosphorylase (ditp) (NTPP10), EC 3.6.1.-, 3.6.1.66
   DITP(4-) + H2O => H+ + DIMP C10H12N4O7P + Diphosphate  (cytosol)

89. Nucleoside triphosphate pyrophosphorylase (datp) (NTPP5), EC 3.6.1.19, 3.6.1.9
   DATP C10H12N5O12P3 + H2O => H+ + DAMP C10H12N5O6P + Diphosphate  (cytosol)

90. 5'-nucleotidase (dAMP) (NTD6), EC 3.1.3.5, 3.1.3.89
   DAMP C10H12N5O6P + H2O => Phosphate + dad-2  (cytosol)

91. Ribonucleoside-diphosphate reductase (GDP) (glutaredoxin) (RNDR2b)
   GDP C10H12N5O11P2 + Glutaredoxin (reduced) => H2O + DGDP C10H12N5O10P2 + Glutaredoxin (oxidized)  (cytosol)

92. Ribonucleoside-triphosphate reductase (GTP) (flavodoxin) (RNTR2c)
   Flavodoxin (reduced) - obsolete + GTP C10H12N5O14P3 => Flavodoxin (oxidized) - obsolete + H2O + DGTP C10H12N5O13P3  (cytosol)

93. Thymidine kinase (ATP:thymidine) (TMDK1), EC 2.7.1.145, 2.7.1.21
   ATP C10H12N5O13P3 + Thymidine C10H14N2O5 => ADP C10H12N5O10P2 + H+ + DTMP C10H13N2O8P  (cytosol)

94. DTMP kinase (DTMPK), EC 2.7.4.12, 2.7.4.13, 2.7.4.9
   ATP C10H12N5O13P3 + DTMP C10H13N2O8P <=> ADP C10H12N5O10P2 + DTDP C10H13N2O11P2  (cytosol)

95. Nucleoside-diphosphate kinase (ATP:dTDP) (NDPK4), EC 2.7.4.6
   ATP C10H12N5O13P3 + DTDP C10H13N2O11P2 <=> ADP C10H12N5O10P2 + DTTP C10H13N2O14P3  (cytosol)

96. Nucleoside triphosphate pyrophosphorylase (dttp) (NTPP7), EC 3.6.1.19, 3.6.1.9
   DTTP C10H13N2O14P3 + H2O => H+ + DTMP C10H13N2O8P + Diphosphate  (cytosol)

97. CMP nucleosidase (CMPN), EC 3.2.2.10
   CMP C9H12N3O8P + H2O => Cytosine + Alpha-D-Ribose 5-phosphate  (cytosol)

98. Cytosine deaminase (CSND), EC 3.5.4.1
   Cytosine + H2O + H+ => Ammonium + Uracil  (cytosol)

99. Cytidine deaminase (CYTD), EC 3.5.4.5
   Cytidine + H2O + H+ => Uridine + Ammonium  (cytosol)

100. Cytidine kinase (GTP) (CYTDK2), EC 2.7.1.213, 2.7.1.48
   Cytidine + GTP C10H12N5O14P3 => H+ + CMP C9H12N3O8P + GDP C10H12N5O11P2  (cytosol)

101. Cytidylate kinase (CMP) (CYTK1), EC 2.7.4.14, 2.7.4.25
   ATP C10H12N5O13P3 + CMP C9H12N3O8P <=> ADP C10H12N5O10P2 + CDP C9H12N3O11P2  (cytosol)

102. Nucleoside-diphosphate kinase (ATP:CDP) (NDPK3), EC 2.7.4.6
   ATP C10H12N5O13P3 + CDP C9H12N3O11P2 <=> ADP C10H12N5O10P2 + CTP C9H12N3O14P3  (cytosol)

103. Nucleoside-triphosphatase (CTP) (NTP5), EC 3.6.1.15, 3.6.1.5
   CTP C9H12N3O14P3 + H2O => H+ + Phosphate + CDP C9H12N3O11P2  (cytosol)

104. Ribonucleoside-diphosphate reductase (CDP) (RNDR3), EC 1.17.4.1
   CDP C9H12N3O11P2 + Reduced thioredoxin => DCDP C9H12N3O10P2 + H2O + Oxidized thioredoxin  (cytosol)

105. Cytidylate kinase (dCMP) (CYTK2), EC 2.7.4.13, 2.7.4.14, 2.7.4.25
   ATP C10H12N5O13P3 + DCMP C9H12N3O7P <=> ADP C10H12N5O10P2 + DCDP C9H12N3O10P2  (cytosol)

106. Nucleoside-diphosphate kinase (ATP:dCDP) (NDPK7), EC 2.7.4.6
   ATP C10H12N5O13P3 + DCDP C9H12N3O10P2 <=> ADP C10H12N5O10P2 + DCTP C9H12N3O13P3  (cytosol)

107. DCTP deaminase (DCTPD), EC 3.5.4.13
   DCTP C9H12N3O13P3 + H2O + H+ => Ammonium + DUTP C9H11N2O14P3  (cytosol)

108. Nucleoside triphosphate pyrophosphorylase (dctp) (NTPP3), EC 3.6.1.12, 3.6.1.65, 3.6.1.9
   DCTP C9H12N3O13P3 + H2O => H+ + Diphosphate + DCMP C9H12N3O7P  (cytosol)

109. Ribonucleoside-diphosphate reductase (CDP) (glutaredoxin) (RNDR3b)
   CDP C9H12N3O11P2 + Glutaredoxin (reduced) => DCDP C9H12N3O10P2 + H2O + Glutaredoxin (oxidized)  (cytosol)

110. Nucleoside triphosphate pyrophosphorylase (ctp) (NTPP4), EC 3.6.1.65, 3.6.1.8, 3.6.1.9
   CTP C9H12N3O14P3 + H2O => H+ + Diphosphate + CMP C9H12N3O8P  (cytosol)

111. 5'-nucleotidase (CMP) (NTD4), EC 3.1.3.5, 3.1.3.91
   CMP C9H12N3O8P + H2O => Phosphate + Cytidine  (cytosol)

112. Ribonucleoside-triphosphate reductase (CTP) (flavodoxin) (RNTR3c)
   CTP C9H12N3O14P3 + Flavodoxin (reduced) - obsolete => Flavodoxin (oxidized) - obsolete + H2O + DCTP C9H12N3O13P3  (cytosol)